One subsystem of 32021.6 (emmamglass/PATHGENN), a genome-scale metabolic model of Campylobacter jejuni subsp. doylei: 20 reactions and 21 genes.
The model file names no subsystems; reactions are grouped by the subsystem or pathway that their identifiers have in BiGG, VMH, KEGG or MetaCyc, so a group may be only a fragment of its pathway.
Identifiers like gdj:Gdia_1396 are KEGG genes, often of other species, which seem to stand in for this genome's matching genes.

- Chitobiose + H2O ⇌ 2 N-Acetyl-beta-D-glucosamine in the cytosol. chitobiose N-acetylglucosaminohydrolase (EC 3.2.1.52), encoded by gdj:Gdia_1396.
- N-Acetyl-D-mannosamine + H2O + Phosphoenolpyruvate → 5-acetamido-3,5-dideoxy-D-glycero-beta-D-galacto-non-2-ulopyranosonate + Phosphate in the cytosol. phosphoenolpyruvate:N-acetyl-D-mannosamine C-(1-carboxyvinyl)transferase (phosphate-hydrolysing, 2-carboxy-2-oxoethyl-forming) (EC 2.5.1.56), encoded by vsa:VSAL_I3011.
- N-Acetyl-D-glucosamine 6-phosphate ⇌ N-Acetylmannosamine 6-phosphate in the cytosol. N-Acetyl-D-glucosamine 6-phosphate 2-epimerase (EC 5.1.3.9), encoded by csn:Cyast_0602.
- N-Acetylmannosamine 6-phosphate + H2O + Phosphoenolpyruvate → N-Acetylneuraminate 9-phosphate + Phosphate in the cytosol. Phosphoenolpyruvate:N-Acetyl-D-Mannosamine-6-Phosphate C-(1-Carboxyvinyl)Transferase (Phosphate-Hydrolysing, 2-Carboxy-2-Oxoethyl-Forming) (EC 2.5.1.56, 2.5.1.57), encoded by vsa:VSAL_I3011.
- UDP-2-acetamido-4-amino-2,4,6-trideoxy-beta-L-altrose + Acetyl-CoA → CoA + H+ + UDP-2,4-bis(acetamido)-2,4,6-trideoxy-beta-L-altropyranose in the cytosol. acetyl-CoA:UDP-4-amino-4,6-dideoxy-N-acetyl-beta-L-altrosamine 4-N-acetyltransferase (EC 2.3.1.-, 2.3.1.202), encoded by cjd:JJD26997_0400.
- UDP-2,4-bis(acetamido)-2,4,6-trideoxy-beta-L-altropyranose + H2O ⇌ 2,4-Bis(acetamido)-2,4,6-trideoxy-beta-L-altropyranose + UDP in the cytosol. UDP-2,4-bis(acetamido)-2,4,6-trideoxy-beta-L-altropyranose hydrolase (EC 3.6.1.57), encoded by cjd:JJD26997_0402.
- H2O + Phosphoenolpyruvate + 2,4-Bis(acetamido)-2,4,6-trideoxy-beta-L-altropyranose → 5,7-Bis(acetylamino)-3,5,7,9-tetradeoxy-L-glycero-alpha-L-manno-2-nonulopyranosonic acid + Phosphate in the cytosol. phosphoenolpyruvate:2,4-bis(acetylamino)-2,4,6-trideoxy-beta-L-altropyranose transferase (phosphate-hydrolysing, 2,7-acetylamino-transfering, 2-carboxy-2-oxoethyl-forming) (EC 2.5.1.97), encoded by cjd:JJD26997_0397.
- 5,7-Bis(acetylamino)-3,5,7,9-tetradeoxy-L-glycero-alpha-L-manno-2-nonulopyranosonic acid + CTP → CMP-5,7-diacetamido-3,5,7,9-tetradeoxy-L-glycero-alpha-L-manno-non-2-ulopyranosonate + PPi + H+ in the cytosol. CTP:pseudaminate cytidylyltransferase (EC 2.7.7.81), encoded by cux:CUP3940_0288 or eol:Emtol_0612 or cjd:JJD26997_0406.
- D-Glucosamine phosphate ⇌ D-Glucosamine1-phosphate in the cytosol. Phosphoglucosamine Mutase (EC 5.4.2.10), encoded by cjd:JJD26997_1597.
- Acetyl-CoA + D-Glucosamine1-phosphate → CoA + H+ + N-Acetyl-D-glucosamine1-phosphate in the cytosol. Glucosamine-1-Phosphate N-Acetyltransferase (EC 2.3.1.157), encoded by cjd:JJD26997_1193.
- N-Acetyl-D-glucosamine1-phosphate + UTP ⇌ PPi + UDP-N-acetylglucosamine in the cytosol. Udp-N-Acetylglucosamine Diphosphorylase (EC 2.7.7.23), encoded by cjd:JJD26997_1193.
- UDP-N-acetylglucosamine ⇌ UDP-N-acetyl-D-mannosamine in the cytosol. UDP-N-acetyl-D-glucosamine 2-epimerase (EC 5.1.3.14), encoded by gka:GK3126 or tped:TPE_0195.
- UDP-N-acetylglucosamine → UDP-2-acetamido-2,6-dideoxy-beta-L-arabino-4-hexulose + H2O in the cytosol. Udp-N-Acetylglucosamine Hydro-Lyase (Inverting; Udp-2-Acetamido-2,6-Dideoxy-Beta-L-Arabino-Hexos-4-Ulose-Forming) (EC 4.2.1.115), encoded by cjd:JJD26997_0429 or samy:DB32_004138.
- UDP-2-acetamido-4-amino-2,4,6-trideoxy-beta-L-altrose + 2-Oxoglutarate ⇌ L-Glutamate + UDP-2-acetamido-2,6-dideoxy-beta-L-arabino-4-hexulose in the cytosol. Udp-4-Amino-4,6-Dideoxy-N-Acetyl-Beta-L-Altrosamine:2-Oxoglutarate Aminotransferase (EC 2.6.1.92), encoded by camr:CAQ16704_1311 or cjd:JJD26997_0428.
- UDP-L-Ara4O + L-Glutamate ⇌ UDP-L-Ara4N + 2-Oxoglutarate in the cytosol. rxn07474 (EC 2.6.1.87, 2.6.1.92), encoded by arg:QT11_C0001G0506.
- UDP-N-acetylglucosamine + Phosphoenolpyruvate → UDP-N-acetylglucosamine enolpyruvate + Phosphate in the cytosol. Phosphoenolpyruvate:Udp-N-Acetyl-D-Glucosamine 1-Carboxyvinyl-Transferase (EC 2.5.1.7), encoded by cjd:JJD26997_1007.
- NADP + UDP-MurNAc ⇌ UDP-N-acetylglucosamine enolpyruvate + NADPH + H+ in the cytosol. UDP-N-acetylmuramate:NADP+ oxidoreductase (EC 1.1.1.158, 1.3.1.98), encoded by cjd:JJD26997_2050.
- UDP-MurNAc + NAD ⇌ NADH + H+ + UDP-N-acetylglucosamine enolpyruvate in the cytosol. UDP-N-acetylmuramate:NADP+ oxidoreductase (EC 1.1.1.158, 1.3.1.98), encoded by cjd:JJD26997_2050.
- CDP-4-dehydro-3,6-dideoxy-D-glucose + H2O + NAD ⇌ CDP-4-dehydro-6-deoxy-D-glucose + NADH + H+ in the cytosol. CDP-4-dehydro-3,6-dideoxy-D-glucose:NAD+ 3-oxydoreductase (EC 1.17.1.1), encoded by cjd:JJD26997_0710.
- H2O + NADP + CDP-4-dehydro-3,6-dideoxy-D-glucose ⇌ NADPH + H+ + CDP-4-dehydro-6-deoxy-D-glucose in the cytosol. CDP-4-dehydro-3,6-dideoxy-D-glucose:NADP+ 3-oxydoreductase (EC 1.17.1.1), encoded by cjd:JJD26997_0710.

Genes: cjd:JJD26997_0402, gka:GK3126, tped:TPE_0195, gdj:Gdia_1396, vsa:VSAL_I3011, csn:Cyast_0602, cjd:JJD26997_0429, samy:DB32_004138, cux:CUP3940_0288, eol:Emtol_0612, cjd:JJD26997_0406, cjd:JJD26997_0400, cjd:JJD26997_1597, cjd:JJD26997_0710, camr:CAQ16704_1311, cjd:JJD26997_0428, arg:QT11_C0001G0506, cjd:JJD26997_1193, cjd:JJD26997_2050, cjd:JJD26997_0397, cjd:JJD26997_1007

Subsystem: Amino sugar and nucleotide sugar metabolism